Roseibacterium-elongatum (paromita98/RECONSTRUCTION-OF-GENOME-SCALE-METABOLIC-MODEL): L-asparagine biosynthesis III (tRNA-dependent)
Organism: Roseicyclus elongatus
5 reactions and 5 genes.

1. L-Glutamine amidohydrolase (rxn00189_c0), EC 3.5.1.38, 3.5.1.2
   H2O + L-Glutamine -> NH3 + L-Glutamate  (cytosol)
   Genes: NZ_CP004372_1_2469494_2470129

2. D-Glutamine amidohydrolase (rxn01153_c0), EC 3.5.1.38, 3.5.1.2
   H2O + D-Glutamine -> NH3 + D-Glutamate  (cytosol)
   Genes: NZ_CP004372_1_2469494_2470129

3. L-Aspartate:tRNA(Asp) ligase (AMP-forming) (rxn06936_c0), EC 6.1.1.23
   ATP + L-Aspartate + tRNA(Asp) <-> PPi + H+ + AMP + L-Aspartyl-tRNA(Asp)  (cytosol)
   Genes: NZ_CP004372_1_74861_73101

4. L-Aspartate:tRNAAsn ligase (AMP-forming) (rxn06433_c0), EC 6.1.1.23
   ATP + L-Aspartate + tRNA(Asn) -> PPi + H+ + AMP + Asp-tRNA(Asn)  (cytosol)
   Genes: NZ_CP004372_1_74861_73101

5. asparaginyl-tRNA synthase (glutamine-hydrolysing) (rxn90115_c0), EC 6.3.5.6
   2 H2O + ATP + L-Glutamine + Asp-tRNA(Asn) -> Phosphate + 2 H+ + ADP + L-Glutamate + L-Asparagine + tRNA(Asn)  (cytosol)
   Genes: (NZ_CP004372_1_1981073_1979592 or NZ_CP004372_1_2241581_2240445) and NZ_CP004372_1_3183283_3184737

Genes: NZ_CP004372_1_2469494_2470129, NZ_CP004372_1_74861_73101, NZ_CP004372_1_1981073_1979592, NZ_CP004372_1_2241581_2240445, NZ_CP004372_1_3183283_3184737